# One carbon pool by folate - Chlamydia trachomatis L2/25667R
KEGG pathway ctrr00670
Organism: Chlamydia trachomatis L2/25667R (Prokaryotes > Bacteria > Chlamydiota > Chlamydia)
Projected from a reference pathway through KEGG orthologs, so not all of it need apply to this organism.
Only part of this genome's gene assignments is listed here.
Class: Metabolism > Metabolism of cofactors and vitamins

## C1-unit interconversion, prokaryotes (module M00140, partly present)
(1) Tetrahydrofolate <=> 5,10-Methylenetetrahydrofolate. 5,10-Methylenetetrahydrofolate + Glycine + H2O <=> Tetrahydrofolate + L-Serine (R00945, EC 2.1.2.1). Catalysed by glycine hydroxymethyltransferase: L225667R_00453.
(2) 5,10-Methylenetetrahydrofolate <=> 5,10-Methenyltetrahydrofolate. 5,10-Methylenetetrahydrofolate + NADP+ <=> 5,10-Methenyltetrahydrofolate + NADPH (R01220, EC 1.5.1.5). Catalysed by methylenetetrahydrofolate dehydrogenase (NADP+) / methenyltetrahydrofolate cyclohydrolase: L225667R_00081.
(3) 5,10-Methenyltetrahydrofolate <=> 10-Formyltetrahydrofolate. 5,10-Methenyltetrahydrofolate + H2O <=> 10-Formyltetrahydrofolate + H+ (R01655, EC 3.5.4.9). Catalysed by methylenetetrahydrofolate dehydrogenase (NADP+) / methenyltetrahydrofolate cyclohydrolase: L225667R_00081.
(4) 10-Formyltetrahydrofolate <=> Tetrahydrofolate. Reaction R00943.

## Further reactions
* Dihydrofolate <=> Tetrahydrofolate. Tetrahydrofolate + NAD+ <=> Dihydrofolate + NADH + H+ (R00936, EC 1.5.1.3). Catalysed by dihydrofolate reductase: L225667R_00645.
* Dihydrofolate <=> Tetrahydrofolate. Tetrahydrofolate + NADP+ <=> Dihydrofolate + NADPH + H+ (R00939, EC 1.5.1.3). Catalysed by dihydrofolate reductase: L225667R_00645.
* Folinic acid => 5,10-Methenyltetrahydrofolate. ATP + Folinic acid + H+ <=> ADP + Orthophosphate + 5,10-Methenyltetrahydrofolate (R02301, EC 6.3.3.2). Catalysed by 5-formyltetrahydrofolate cyclo-ligase: L225667R_00684.
* Folate => Tetrahydrofolate. Tetrahydrofolate + 2 NAD+ <=> Folate + 2 NADH + 2 H+ (R00937, EC 1.5.1.3). Catalysed by dihydrofolate reductase: L225667R_00645.
* Folate => Tetrahydrofolate. Tetrahydrofolate + 2 NADP+ <=> Folate + 2 NADPH + 2 H+ (R00940, EC 1.5.1.3). Catalysed by dihydrofolate reductase: L225667R_00645.
* Folate <=> Dihydrofolate. Dihydrofolate + NAD+ <=> Folate + NADH + H+ (R02235, EC 1.5.1.3). Catalysed by dihydrofolate reductase: L225667R_00645.
* Folate <=> Dihydrofolate. Dihydrofolate + NADP+ <=> Folate + NADPH + H+ (R02236, EC 1.5.1.3). Catalysed by dihydrofolate reductase: L225667R_00645.

## Other genes on the map
* L225667R_00587: dihydrolipoamide dehydrogenase [K00382; EC 1.8.1.4]
* L225667R_00288: glycine cleavage system protein H [K02437]
